AGORA2 Escherichia coli O104 H4 str 2011C 3493: Terpenoid backbone biosynthesis
Organism: Escherichia coli O104 H4 str 2011C 3493
19 reactions and 17 genes.

reaction | equation | compartment | EC | gene rule | PMID
DXPS: 1-deoxy-D-xylulose 5-phosphate synthase | Glyceraldehyde 3-phosphate + H+ + Pyruvate => CO2 + 1-deoxy-D-xylulose 5-phosphate | cytosol | 4.1.3.37 | 1133852.3.4043.peg | -
DXPRIr: 1-deoxy-D-xylulose reductoisomerase, reversible | 1-deoxy-D-xylulose 5-phosphate + H+ + NADPH <=> 2-C-methyl-D-erythritol 4-phosphate + NADP+ | cytosol | 1.1.1.267 | O3K_20705 or YP_006780805.1 | -
MEPCT: 2-C-methyl-D-erythritol 4-phosphate cytidylyltransferase | 2-C-methyl-D-erythritol 4-phosphate + CTP + H+ => 4-(cytidine 5-diphospho)-2-C-methyl-D-erythritol + Diphosphate | cytosol | 2.7.7.60 | O3K_05795 or YP_006777871.1 | -
CDPMEK: 4-(cytidine 5-diphospho)-2-C-methyl-D-erythritol kinase | 4-(cytidine 5-diphospho)-2-C-methyl-D-erythritol + ATP => 2-phospho-4-(cytidine 5-diphospho)-2-C-methyl-D-erythritol + ADP + H+ | cytosol | 2.7.1.148 | YP_006779604.1 or O3K_14615 | -
MECDPS: 2-C-methyl-D-erythritol 2,4-cyclodiphosphate synthase | 2-phospho-4-(cytidine 5-diphospho)-2-C-methyl-D-erythritol => 2-C-methyl-D-erythritol 2,4-cyclodiphosphate + CMP | cytosol | 4.6.1.12 | O3K_05800 or YP_006777872.1 | -
MECDPDH2: 2C-methyl-D-erythritol 2,4 cyclodiphosphate dehydratase | 2-C-methyl-D-erythritol 2,4-cyclodiphosphate + NADH => 1-hydroxy-2-methyl-2-(E)-butenyl 4-diphosphate + H2O + NAD+ | cytosol | 1.17.7.1 | O3K_06840 | -
DMPPS: 1-hydroxy-2-methyl-2-(E)-butenyl 4-diphosphate reductase (dmpp) | 1-hydroxy-2-methyl-2-(E)-butenyl 4-diphosphate + H+ + NADH => Dimethylallyl diphosphate + H2O + NAD+ | cytosol | 1.17.1.2 | O3K_21405 or YP_006780945.1 | -
DMADPMAT: Dimethylallyl-diphosphate:aspulvinone-E dimethylallyltransferase | Aspulvinone E + 2 Dimethylallyl diphosphate <=> Aspulvinone H + 2 Diphosphate | cytosol | - | O3K_23655 | -
DMPPS2r: 4-hydroxy-3-methylbut-2-enyl diphosphate reductase (NADP), reversible | 1-hydroxy-2-methyl-2-(E)-butenyl 4-diphosphate + H+ + NADPH <=> Dimethylallyl diphosphate + H2O + NADP+ | cytosol | 1.17.1.2 | YP_006780945.1 or O3K_21405 | -
LCNGDMAT: dimethylallyl-diphosphate:leachianone-G 2-dimethylallyltransferase | Dimethylallyl diphosphate + Leachianone G <=> Diphosphate + Sophoraflavanone G | cytosol | - | O3K_22790 | -
NGNDMAT: dimethylallyl-diphosphate:naringenin 8-dimethylallyltransferase | Dimethylallyl diphosphate + Naringenin <=> Flavaprenin + Diphosphate | cytosol | - | O3K_24215 | -
IPDPS: 1-hydroxy-2-methyl-2-(E)-butenyl 4-diphosphate reductase (ipdp) | 1-hydroxy-2-methyl-2-(E)-butenyl 4-diphosphate + H+ + NADH => H2O + Isopentenyl diphosphate + NAD+ | cytosol | 1.17.1.2 | O3K_21405 or YP_006780945.1 | -
GGTT: geranylgeranyltranstransferase | 2-trans,6-trans,10-trans-geranylgeranyl diphosphate(3-) + Isopentenyl diphosphate => all-trans-Pentaprenyl diphosphate + Diphosphate | cytosol | 2.5.1.81 | YP_006777331.1 or O3K_03005 | -
PPTT: trans-pentaprenyltranstransferase | Isopentenyl diphosphate + all-trans-Pentaprenyl diphosphate => all-trans-Hexaprenyl diphosphate + Diphosphate | cytosol | 2.5.1.90 | YP_006777331.1 or O3K_03005 | -
HEXTT: trans-hexaprenyltranstransferase | all-trans-Hexaprenyl diphosphate + Isopentenyl diphosphate => all-trans-Heptaprenyl diphosphate + Diphosphate | cytosol | 2.5.1.30 | YP_006777331.1 or O3K_03005 | -
HETT: all-trans-Heptaprenyltransferase | all-trans-Heptaprenyl diphosphate + Isopentenyl diphosphate => all-trans-Octaprenyl diphosphate + Diphosphate | cytosol | 2.5.1.90 | O3K_03005 or YP_006777331.1 | -
PREN: prenyl transferase | Farnesyl diphosphate + 4 Isopentenyl diphosphate => all-trans-Heptaprenyl diphosphate + 4 Diphosphate | cytosol | 2.5.1.30 | - | -
IPDPS2: isopentenyl-diphosphateNAD(P)+ oxidoreductase | 1-hydroxy-2-methyl-2-(E)-butenyl 4-diphosphate + H+ + NADPH => H2O + Isopentenyl diphosphate + NADP+ | cytosol | 1.17.1.2 | O3K_21405 or YP_006780945.1 | -
SDPNPT: solanesyl-diphosphate:4-hydroxybenzoate nonaprenyltransferase | 4-hydroxybenzoate + all-trans-Nonaprenyl diphosphate; solanesyl diphosphate <=> Nonaprenyl-4-hydroxybenzoate + Diphosphate | cytosol | - | O3K_23655 | -

Genes: YP_006779604.1, O3K_14615, O3K_23655, O3K_21405, YP_006780945.1, O3K_20705, YP_006780805.1, 1133852.3.4043.peg, YP_006777331.1, O3K_03005, O3K_22790, O3K_06840, O3K_05800, YP_006777872.1, O3K_05795, YP_006777871.1, O3K_24215